Valine, leucine and isoleucine degradation in an organism or community that the file does not name
Subsystem of Oscillatoria_nigro-viridis_PCC_7112_net_KBase_model (jackmeersman/ComputationalBiologyResearch), a genome-scale metabolic model of an organism or community that the file does not name. It holds 5 reactions and 3 genes.
The model file names no subsystems; reactions are grouped by the subsystem or pathway that their identifiers have in BiGG, VMH, KEGG or MetaCyc, so a group may be only a fragment of its pathway.

1. L-Isoleucine:2-oxoglutarate aminotransferase (rxn01575_c0), EC 2.6.1.42
   2-Oxoglutarate + L-Isoleucine <-> L-Glutamate + 3MOP  (cytosol_0)
   Genes: kb|g.26006.CDS.4984

2. L-Valine:2-oxoglutarate aminotransferase (rxn00903_c0), EC 2.6.1.42, 2.6.1.6
   2-Oxoglutarate + L-Valine <-> L-Glutamate + 3-Methyl-2-oxobutanoate  (cytosol_0)
   Genes: kb|g.26006.CDS.4984

3. L-Leucine:2-oxoglutarate aminotransferase (rxn00806_c0), EC 2.6.1.42, 2.6.1.6, 2.6.1.67
   2-Oxoglutarate + L-Leucine <-> L-Glutamate + 4MOP  (cytosol_0)
   Genes: kb|g.26006.CDS.4984

4. L-Alanine:3-oxopropanoate aminotransferase (rxn02925_c0), EC 2.6.1.18
   L-Alanine + 3-Oxo-2-methylpropanoate <-> Pyruvate + L-3-Amino-isobutyrate  (cytosol_0)
   Genes: kb|g.26006.CDS.6471

5. (2S)-alpha-Leucine 2,3-aminomutase (rxn00807_c0), EC 5.4.3.7
   L-Leucine <-> L-beta-Leucine  (cytosol_0)
   Genes: kb|g.26006.CDS.6869

Genes: kb|g.26006.CDS.4984, kb|g.26006.CDS.6471, kb|g.26006.CDS.6869